# Protein processing in endoplasmic reticulum - Clostridium botulinum A ATCC 19397
KEGG pathway cba04141
Organism: Clostridium botulinum A ATCC 19397 (Prokaryotes > Bacteria > Clostridia > Clostridium)
The steps and any description are KEGG's general ones. This genome's genes are matched to them by orthology.
Class: Genetic Information Processing > Folding, sorting and degradation

[Genes]
hsp90 (CLB_1925): heat shock protein [K04079]
CLB_0872: heat shock protein [K13993]
CLB_1695: heat shock protein [K13993]
